Pathway: Carbon metabolism - Deinococcus rubellus
KEGG pathway drb01200
Organism: Deinococcus rubellus (Prokaryotes > Bacteria > Deinococcota > Deinococcus)
The steps and any description are KEGG's general ones. This genome's genes are matched to them by orthology.
Class: Pathway map

Carbon metabolism is the most basic aspect of life. This map presents an overall view of central carbon metabolism, where the number of carbons is shown for each compound denoted by a circle, excluding a cofactor (CoA, CoM, THF, or THMPT) that is replaced by an asterisk. The map contains carbon utilization pathways of glycolysis (map00010), pentose phosphate pathway (map00030), and citrate cycle (map00020), and six known carbon fixation pathways (map00710 and map00720) as well as some pathways of methane metabolism (map00680). The six carbon fixation pathways are: (1) reductive pentose phosphate cycle (Calvin cycle) in plants and cyanobacteria that perform oxygenic photosynthesis, (2) reductive citrate cycle in photosynthetic green sulfur bacteria and some chemolithoautotrophs, (3) 3-hydroxypropionate bi-cycle in photosynthetic green nonsulfur bacteria, two variants of 4-hydroxybutyrate pathways in Crenarchaeota called (4) hydroxypropionate-hydroxybutyrate cycle and (5) dicarboxylate-hydroxybutyrate cycle, and (6) reductive acetyl-CoA pathway in methanogenic bacteria.

Citrate cycle (TCA cycle, Krebs cycle) (module M00009, complete in this genome):
(1) Acetyl-CoA + Oxaloacetate <=> Citrate. Citrate + CoA <=> Acetyl-CoA + H2O + Oxaloacetate (R00351, EC 2.3.3.5). Catalysed by 2-methylcitrate synthase: N0D28_04390.
(2) Citrate => Isocitrate. Citrate <=> cis-Aconitate + H2O (R01325, EC 4.2.1.3). Catalysed by aconitate hydratase A / 2-methylisocitrate dehydratase: acnA (N0D28_11310). Then: Isocitrate <=> cis-Aconitate + H2O (R01900, EC 4.2.1.3). Catalysed by aconitate hydratase A / 2-methylisocitrate dehydratase: acnA. Alternatively: Citrate <=> Isocitrate (R01324, EC 4.2.1.3). Catalysed by aconitate hydratase A / 2-methylisocitrate dehydratase: acnA.
(3) Isocitrate => 2-Oxoglutarate. Isocitrate + NADP+ <=> Oxalosuccinate + NADPH + H+ (R01899, EC 1.1.1.42). Catalysed by isocitrate dehydrogenase: icd (N0D28_06780). Then: Oxalosuccinate <=> 2-Oxoglutarate + CO2 (R00268, EC 1.1.1.42). Catalysed by isocitrate dehydrogenase: icd. Alternatively: Isocitrate + NADP+ <=> 2-Oxoglutarate + CO2 + NADPH + H+ (R00267, EC 1.1.1.42). Catalysed by isocitrate dehydrogenase: icd.
(4) 2-Oxoglutarate + Enzyme N6-(lipoyl)lysine => [Dihydrolipoyllysine-residue succinyltransferase] S-succinyldihydrolipoyllysine. 2-Oxoglutarate + Thiamin diphosphate <=> 3-Carboxy-1-hydroxypropyl-ThPP + CO2 (R00621, EC 1.2.4.2). Catalysed by 2-oxoglutarate dehydrogenase E1 component: N0D28_04485. Then: 3-Carboxy-1-hydroxypropyl-ThPP + Enzyme N6-(lipoyl)lysine <=> [Dihydrolipoyllysine-residue succinyltransferase] S-succinyldihydrolipoyllysine + Thiamin diphosphate (R03316, EC 1.2.4.2). Catalysed by 2-oxoglutarate dehydrogenase E1 component: N0D28_04485. Alternatively: 2-Oxoglutarate + Enzyme N6-(lipoyl)lysine <=> [Dihydrolipoyllysine-residue succinyltransferase] S-succinyldihydrolipoyllysine + CO2 (R01700, EC 1.2.4.2). Catalysed by 2-oxoglutarate dehydrogenase E1 component: N0D28_04485.
(5) [Dihydrolipoyllysine-residue succinyltransferase] S-succinyldihydrolipoyllysine => Succinyl-CoA + Enzyme N6-(dihydrolipoyl)lysine. Succinyl-CoA + Enzyme N6-(dihydrolipoyl)lysine <=> CoA + [Dihydrolipoyllysine-residue succinyltransferase] S-succinyldihydrolipoyllysine (R02570, EC 2.3.1.61). Catalysed by 2-oxoglutarate dehydrogenase E2 component (dihydrolipoamide succinyltransferase): odhB (N0D28_04490).
(6) Enzyme N6-(dihydrolipoyl)lysine => Enzyme N6-(lipoyl)lysine. Enzyme N6-(dihydrolipoyl)lysine + NAD+ <=> Enzyme N6-(lipoyl)lysine + NADH + H+ (R07618, EC 1.8.1.4). Catalysed by dihydrolipoyl dehydrogenase: lpdA (N0D28_00310), lpdA (N0D28_04905).
(7) Succinyl-CoA <=> Succinate. ATP + Succinate + CoA <=> ADP + Orthophosphate + Succinyl-CoA (R00405, EC 6.2.1.5). Catalysed by succinyl-CoA synthetase alpha subunit: sucD (N0D28_11670); succinyl-CoA synthetase beta subunit: sucC (N0D28_11665).
(8) Succinate <=> Fumarate. Quinone + Succinate <=> Hydroquinone + Fumarate (R02164, EC 1.3.5.1). Catalysed by succinate dehydrogenase flavoprotein subunit: sdhA (N0D28_14485); succinate dehydrogenase iron-sulfur subunit: N0D28_14480; succinate dehydrogenase cytochrome b subunit: sdhC (N0D28_14495); succinate dehydrogenase membrane anchor subunit: N0D28_14490.
(9) Fumarate <=> (S)-Malate. (S)-Malate <=> Fumarate + H2O (R01082, EC 4.2.1.2). Catalysed by fumarate hydratase, class II: fumC (N0D28_06640).
(10) (S)-Malate <=> Oxaloacetate. (S)-Malate + NAD+ <=> Oxaloacetate + NADH + H+ (R00342, EC 1.1.1.37). Catalysed by malate dehydrogenase: N0D28_14115.

Glycolysis, core module involving three-carbon compounds (module M00002, complete in this genome):
(1) Glycerone phosphate <=> D-Glyceraldehyde 3-phosphate. D-Glyceraldehyde 3-phosphate <=> Glycerone phosphate (R01015, EC 5.3.1.1). Catalysed by triosephosphate isomerase (TIM): tpiA (N0D28_09935).
(2) D-Glyceraldehyde 3-phosphate <=> 3-Phospho-D-glyceroyl phosphate. D-Glyceraldehyde 3-phosphate + Orthophosphate + NAD+ <=> 3-Phospho-D-glyceroyl phosphate + NADH + H+ (R01061, EC 1.2.1.12). Catalysed by glyceraldehyde 3-phosphate dehydrogenase (phosphorylating): gap (N0D28_09925).
(3) 3-Phospho-D-glyceroyl phosphate <=> 3-Phospho-D-glycerate. ATP + 3-Phospho-D-glycerate <=> ADP + 3-Phospho-D-glyceroyl phosphate (R01512, EC 2.7.2.3). Catalysed by phosphoglycerate kinase: N0D28_09930.
(4) 3-Phospho-D-glycerate <=> 2-Phospho-D-glycerate. 2-Phospho-D-glycerate <=> 3-Phospho-D-glycerate (R01518, EC 5.4.2.12). Catalysed by 2,3-bisphosphoglycerate-independent phosphoglycerate mutase: N0D28_03315.
(5) 2-Phospho-D-glycerate <=> Phosphoenolpyruvate. 2-Phospho-D-glycerate <=> Phosphoenolpyruvate + H2O (R00658, EC 4.2.1.11). Catalysed by enolase 1/2/3: eno (N0D28_01835).
(6) Phosphoenolpyruvate => Pyruvate. ATP + Pyruvate <=> ADP + Phosphoenolpyruvate (R00200, EC 2.7.1.40). Catalysed by pyruvate kinase: pyk (N0D28_01840).

Pentose phosphate pathway, oxidative phase, glucose-6P => ribulose-5P (module M00006, complete in this genome):
(1) beta-D-Glucose 6-phosphate => D-Glucono-1,5-lactone 6-phosphate. beta-D-Glucose 6-phosphate + NADP+ <=> D-Glucono-1,5-lactone 6-phosphate + NADPH + H+ (R02736, EC 1.1.1.363, 1.1.1.49). Catalysed by glucose-6-phosphate 1-dehydrogenase: zwf (N0D28_04265). Alternatively: beta-D-Glucose 6-phosphate + NAD+ <=> D-Glucono-1,5-lactone 6-phosphate + NADH + H+ (R10907, EC 1.1.1.363). Catalysed by glucose-6-phosphate 1-dehydrogenase: zwf.
(2) D-Glucono-1,5-lactone 6-phosphate => 6-Phospho-D-gluconate. D-Glucono-1,5-lactone 6-phosphate + H2O <=> 6-Phospho-D-gluconate (R02035, EC 3.1.1.31). Catalysed by 6-phosphogluconolactonase: pgl (N0D28_04275).
(3) 6-Phospho-D-gluconate => D-Ribulose 5-phosphate. 6-Phospho-D-gluconate + NADP+ <=> D-Ribulose 5-phosphate + CO2 + NADPH + H+ (R01528, EC 1.1.1.44). Catalysed by 6-phosphogluconate dehydrogenase: gnd (N0D28_04260), gnd (N0D28_06760). Alternatively: 6-Phospho-D-gluconate + NAD+ <=> D-Ribulose 5-phosphate + CO2 + NADH + H+ (R10221, EC 1.1.1.343). Catalysed by 6-phosphogluconate dehydrogenase: gnd.

Pentose phosphate pathway, non-oxidative phase, fructose-6P => ribose-5P (module M00007, complete in this genome):
(1) D-Fructose 6-phosphate + D-Glyceraldehyde 3-phosphate <=> D-Erythrose 4-phosphate + D-Xylulose 5-phosphate (R01067, EC 2.2.1.1). Catalysed by transketolase: tkt (N0D28_00785).
(2) D-Erythrose 4-phosphate + D-Fructose 6-phosphate <=> Sedoheptulose 7-phosphate + D-Glyceraldehyde 3-phosphate. Sedoheptulose 7-phosphate + D-Glyceraldehyde 3-phosphate <=> D-Erythrose 4-phosphate + D-Fructose 6-phosphate (R08575, EC 2.2.1.2). Catalysed by transaldolase: tal (N0D28_14955).
(3) Sedoheptulose 7-phosphate + D-Glyceraldehyde 3-phosphate <=> D-Ribose 5-phosphate + D-Xylulose 5-phosphate (R01641, EC 2.2.1.1). Catalysed by transketolase: tkt.
(4) D-Xylulose 5-phosphate <=> D-Ribulose 5-phosphate. D-Ribulose 5-phosphate <=> D-Xylulose 5-phosphate (R01529, EC 5.1.3.1). Catalysed by ribulose-phosphate 3-epimerase: rpe (N0D28_13635).
(5) D-Ribulose 5-phosphate <=> D-Ribose 5-phosphate. D-Ribose 5-phosphate <=> D-Ribulose 5-phosphate (R01056, EC 5.3.1.6). Catalysed by ribose 5-phosphate isomerase A: rpiA (N0D28_07015).

Glycine cleavage system (module M00621, complete in this genome):
(1) Glycine + Lipoylprotein <=> [Protein]-S8-aminomethyldihydrolipoyllysine + CO2 (R03425, EC 1.4.4.2). Catalysed by glycine cleavage system P protein (glycine dehydrogenase): gcvP (N0D28_05765).
(2) [Protein]-S8-aminomethyldihydrolipoyllysine + Tetrahydrofolate <=> Dihydrolipoylprotein + 5,10-Methylenetetrahydrofolate + Ammonia (R04125, EC 2.1.2.10). Catalysed by glycine cleavage system T protein (aminomethyltransferase): gcvT (N0D28_05755).
(3) Dihydrolipoylprotein => Lipoylprotein. Dihydrolipoylprotein + NAD+ <=> Lipoylprotein + NADH + H+ (R03815, EC 1.8.1.4). Catalysed by dihydrolipoyl dehydrogenase: lpdA.
(4) From the substrate of step 2: Glycine + Tetrahydrofolate => Ammonia + 5,10-Methylenetetrahydrofolate. Glycine + Tetrahydrofolate + NAD+ <=> 5,10-Methylenetetrahydrofolate + Ammonia + CO2 + NADH + H+ (R01221, EC 1.4.1.27). Catalysed by glycine cleavage system P protein (glycine dehydrogenase): gcvP; dihydrolipoyl dehydrogenase: lpdA; glycine cleavage system T protein (aminomethyltransferase): gcvT; glycine cleavage system H protein: gcvH (N0D28_05760).

Phosphate acetyltransferase-acetate kinase pathway, acetyl-CoA => acetate (module M00579, complete in this genome):
(1) Acetyl-CoA <=> Acetyl phosphate. Acetyl-CoA + Orthophosphate <=> CoA + Acetyl phosphate (R00230, EC 2.3.1.8). Catalysed by phosphate acetyltransferase: pta (N0D28_10060).
(2) Acetyl phosphate <=> Acetate. ATP + Acetate <=> ADP + Acetyl phosphate (R00315, EC 2.7.2.1). Catalysed by acetate kinase: N0D28_09980.

Reductive pentose phosphate cycle (Calvin cycle) (module M00165, partly present):
(1) CO2 + D-Ribulose 1,5-bisphosphate => 3-Phospho-D-glycerate. Reaction R00024. No gene is listed for this step.
(2) 3-Phospho-D-glycerate <=> 3-Phospho-D-glyceroyl phosphate. Reaction R01512 (N0D28_09930), as in step 3 of module M00002.
(3) 3-Phospho-D-glyceroyl phosphate <=> D-Glyceraldehyde 3-phosphate. Reaction R01061 (gap), as in step 2 of module M00002.
(4) D-Glyceraldehyde 3-phosphate <=> Glycerone phosphate. Reaction R01015 (tpiA), as in step 1 of module M00002.
(5) D-Glyceraldehyde 3-phosphate + Glycerone phosphate <=> D-Fructose 1,6-bisphosphate. D-Fructose 1,6-bisphosphate <=> Glycerone phosphate + D-Glyceraldehyde 3-phosphate (R01068, EC 4.1.2.13). Catalysed by fructose-bisphosphate aldolase, class II: fba (N0D28_06370).
(6) D-Fructose 1,6-bisphosphate => D-Fructose 6-phosphate. D-Fructose 1,6-bisphosphate + H2O <=> D-Fructose 6-phosphate + Orthophosphate (R00762, EC 3.1.3.11). Catalysed by fructose-1,6-bisphosphatase II: glpX (N0D28_05520).
(7) D-Fructose 6-phosphate + D-Glyceraldehyde 3-phosphate <=> D-Erythrose 4-phosphate + D-Xylulose 5-phosphate. Reaction R01067 (tkt), as in step 1 of module M00007.
(8) D-Erythrose 4-phosphate + Glycerone phosphate => Sedoheptulose 1,7-bisphosphate. Sedoheptulose 1,7-bisphosphate <=> Glycerone phosphate + D-Erythrose 4-phosphate (R01829, EC 4.1.2.13). Catalysed by fructose-bisphosphate aldolase, class II: fba.
(9) From the product of step 7: D-Erythrose 4-phosphate + D-Fructose 6-phosphate <=> Sedoheptulose 7-phosphate + D-Glyceraldehyde 3-phosphate. Reaction R08575 (tal), as in step 2 of module M00007.
(10) From the product of step 8: Sedoheptulose 1,7-bisphosphate => Sedoheptulose 7-phosphate. Reaction R01845. No gene is listed for this step.
(11) Sedoheptulose 7-phosphate + D-Glyceraldehyde 3-phosphate <=> D-Ribose 5-phosphate + D-Xylulose 5-phosphate. Reaction R01641 (tkt), as in step 3 of module M00007.
(12) D-Ribose 5-phosphate <=> D-Ribulose 5-phosphate. Reaction R01056 (rpiA), as in step 5 of module M00007.
(13) From the product of step 11: D-Xylulose 5-phosphate <=> D-Ribulose 5-phosphate. Reaction R01529 (rpe), as in step 4 of module M00007.
(14) D-Ribulose 5-phosphate => D-Ribulose 1,5-bisphosphate. Reaction R01523. No gene is listed for this step.

Glycolysis (Embden-Meyerhof pathway), glucose => pyruvate (module M00001, partly present):
(1) alpha-D-Glucose => alpha-D-Glucose 6-phosphate. ATP + alpha-D-Glucose <=> ADP + alpha-D-Glucose 6-phosphate (R01786, EC 2.7.1.2). Catalysed by glucokinase: N0D28_00145. Alternatively: Polyphosphate + alpha-D-Glucose <=> Polyphosphate + alpha-D-Glucose 6-phosphate (R02189, EC 2.7.1.63). Catalysed by polyphosphate glucokinase: N0D28_13880.
(2) alpha-D-Glucose 6-phosphate <=> D-Fructose 6-phosphate. Reaction R13199. No gene is listed for this step.
(3) D-Fructose 6-phosphate => D-Fructose 1,6-bisphosphate. ATP + D-Fructose 6-phosphate <=> ADP + D-Fructose 1,6-bisphosphate (R00756, EC 2.7.1.11). Catalysed by 6-phosphofructokinase 1: pfkA (N0D28_15155).
(4) D-Fructose 1,6-bisphosphate <=> Glycerone phosphate + D-Glyceraldehyde 3-phosphate. Reaction R01068 (fba), as in step 5 of module M00165.
(5) Glycerone phosphate <=> D-Glyceraldehyde 3-phosphate. Reaction R01015 (tpiA), as in step 1 of module M00002.
(6) D-Glyceraldehyde 3-phosphate <=> 3-Phospho-D-glyceroyl phosphate. Reaction R01061 (gap), as in step 2 of module M00002.
(7) 3-Phospho-D-glyceroyl phosphate <=> 3-Phospho-D-glycerate. Reaction R01512 (N0D28_09930), as in step 3 of module M00002.
(8) 3-Phospho-D-glycerate <=> 2-Phospho-D-glycerate. Reaction R01518 (N0D28_03315), as in step 4 of module M00002.
(9) 2-Phospho-D-glycerate <=> Phosphoenolpyruvate. Reaction R00658 (eno), as in step 5 of module M00002.
(10) Phosphoenolpyruvate => Pyruvate. Reaction R00200 (pyk), as in step 6 of module M00002.

Photorespiration (module M00532, partly present):
(1) D-Ribulose 1,5-bisphosphate => 2-Phosphoglycolate + 3-Phospho-D-glycerate. Reaction R03140. No gene is listed for this step.
(2) 2-Phosphoglycolate => Glycolate. Reaction R01334. No gene is listed for this step.
(3) Glycolate + Oxygen => Glyoxylate + Hydrogen peroxide. Reaction R00475. No gene is listed for this step.
(4) Hydrogen peroxide => Oxygen. 2 Hydrogen peroxide <=> Oxygen + 2 H2O (R00009, EC 1.11.1.6). Catalysed by catalase: N0D28_14750.
(5) From the product of step 3: Glyoxylate + L-Glutamate => 2-Oxoglutarate + Glycine. Glycine + 2-Oxoglutarate <=> Glyoxylate + L-Glutamate (R00372, EC 2.6.1.44). Catalysed by alanine-glyoxylate transaminase / serine-glyoxylate transaminase / serine-pyruvate transaminase: N0D28_09970.
  Alternative to step 5: Glyoxylate => Glycine. L-Alanine + Glyoxylate <=> Pyruvate + Glycine (R00369, EC 2.6.1.44). Catalysed by alanine-glyoxylate transaminase / serine-glyoxylate transaminase / serine-pyruvate transaminase: N0D28_09970.
(6) Glycine => L-Serine. 5,10-Methylenetetrahydrofolate + Glycine + H2O <=> Tetrahydrofolate + L-Serine (R00945, EC 2.1.2.1). Catalysed by glycine hydroxymethyltransferase: N0D28_09170.
(7) L-Serine + Glyoxylate <=> Hydroxypyruvate + Glycine (R00588, EC 2.6.1.45). Catalysed by alanine-glyoxylate transaminase / serine-glyoxylate transaminase / serine-pyruvate transaminase: N0D28_09970.
(8) Hydroxypyruvate => D-Glycerate. Reaction R01388 or R01392. No gene is listed for this step.
(9) D-Glycerate => 3-Phospho-D-glycerate. Reaction R01514. No gene is listed for this step.
(10) From the product of step 7: Glycine => Ammonia. Reaction R01221 (gcvP, lpdA, gcvT, gcvH), as in step 4 of module M00621.

C4-dicarboxylic acid cycle, phosphoenolpyruvate carboxykinase type (module M00170, partly present):
(1) Phosphoenolpyruvate => Oxaloacetate. Orthophosphate + Oxaloacetate <=> H2O + Phosphoenolpyruvate + CO2 (R00345, EC 4.1.1.31). Catalysed by phosphoenolpyruvate carboxylase: N0D28_07705.
(2) Oxaloacetate <=> L-Aspartate. Reaction R00355. No gene is listed for this step.
(3) L-Aspartate <=> Oxaloacetate. Reaction R00355. No gene is listed for this step.
(4) Oxaloacetate => Phosphoenolpyruvate. ATP + Oxaloacetate <=> ADP + Phosphoenolpyruvate + CO2 (R00341, EC 4.1.1.49). Catalysed by phosphoenolpyruvate carboxykinase (ATP): pckA (N0D28_14345).

Propanoyl-CoA metabolism, propanoyl-CoA => succinyl-CoA (module M00741, partly present):
(1) Propanoyl-CoA => (S)-Methylmalonyl-CoA. Reaction R01859. No gene is listed for this step.
(2) (S)-Methylmalonyl-CoA => (R)-Methylmalonyl-CoA. (R)-Methylmalonyl-CoA <=> (S)-Methylmalonyl-CoA (R02765, EC 5.1.99.1). Catalysed by methylmalonyl-CoA/ethylmalonyl-CoA epimerase: N0D28_01490.
(3) (R)-Methylmalonyl-CoA <=> Succinyl-CoA (R00833, EC 5.4.99.2). Catalysed by methylmalonyl-CoA mutase: scpA (N0D28_11775).

Further reactions:
  Acetyl-CoA => Malonyl-CoA. ATP + Acetyl-CoA + HCO3- <=> ADP + Orthophosphate + Malonyl-CoA (R00742, EC 6.4.1.2). Catalysed by acetyl-CoA carboxylase, biotin carboxylase subunit: accC (N0D28_10865); acetyl-CoA carboxylase carboxyl transferase subunit alpha: N0D28_01905; acetyl-CoA carboxylase carboxyl transferase subunit beta: accD (N0D28_01900); acetyl-CoA carboxylase biotin carboxyl carrier protein: accB (N0D28_10870).
  Crotonoyl-CoA <=> (S)-3-Hydroxybutanoyl-CoA. (S)-3-Hydroxybutanoyl-CoA <=> Crotonoyl-CoA + H2O (R03026, EC 4.2.1.150). Catalysed by short-chain-enoyl-CoA hydratase: N0D28_07740.
  (S)-3-Hydroxybutanoyl-CoA <=> Acetoacetyl-CoA. (S)-3-Hydroxybutanoyl-CoA + NAD+ <=> Acetoacetyl-CoA + NADH + H+ (R01975, EC 1.1.1.35). Catalysed by 3-hydroxyacyl-CoA dehydrogenase: N0D28_14620, N0D28_14865.
  (2S)-Ethylmalonyl-CoA <=> (2R)-Ethylmalonyl-CoA (R09979, EC 5.1.99.1). Catalysed by methylmalonyl-CoA/ethylmalonyl-CoA epimerase: N0D28_01490.
  (S)-Malate <=> Pyruvate. (S)-Malate + NAD+ <=> Pyruvate + CO2 + NADH + H+ (R00214, EC 1.1.1.38). Catalysed by malate dehydrogenase (oxaloacetate-decarboxylating): N0D28_09405.
  Acetate => Acetyl-CoA. ATP + Acetate + CoA <=> AMP + Diphosphate + Acetyl-CoA (R00235, EC 6.2.1.1). Catalysed by acetyl-CoA synthetase: N0D28_07345, acs (N0D28_10355).
  10-Formyltetrahydrofolate => 5,10-Methenyltetrahydrofolate. 5,10-Methenyltetrahydrofolate + H2O <=> 10-Formyltetrahydrofolate + H+ (R01655, EC 3.5.4.9). Catalysed by methylenetetrahydrofolate dehydrogenase (NADP+) / methenyltetrahydrofolate cyclohydrolase: N0D28_09030, N0D28_11450.
  5,10-Methenyltetrahydrofolate => 5,10-Methylenetetrahydrofolate. 5,10-Methylenetetrahydrofolate + NADP+ <=> 5,10-Methenyltetrahydrofolate + NADPH (R01220, EC 1.5.1.5). Catalysed by methylenetetrahydrofolate dehydrogenase (NADP+) / methenyltetrahydrofolate cyclohydrolase: N0D28_09030, N0D28_11450.
  3-Phospho-D-glycerate => 3-Phosphonooxypyruvate. 3-Phospho-D-glycerate + NAD+ <=> 3-Phosphonooxypyruvate + NADH + H+ (R01513, EC 1.1.1.95). Catalysed by D-3-phosphoglycerate dehydrogenase / 2-oxoglutarate reductase: serA (N0D28_10965).
  O-Acetyl-L-serine + Hydrogen sulfide => L-Cysteine. O-Acetyl-L-serine + Hydrogen sulfide <=> L-Cysteine + Acetate (R00897, EC 2.5.1.47). Catalysed by cysteine synthase: cysK (N0D28_14720).
  D-Ribose 5-phosphate <=> 5-Phospho-alpha-D-ribose 1-diphosphate. ATP + D-Ribose 5-phosphate <=> AMP + 5-Phospho-alpha-D-ribose 1-diphosphate (R01049, EC 2.7.6.1). Catalysed by ribose-phosphate pyrophosphokinase: N0D28_05465.
  2-Oxoglutarate <=> L-Glutamate. L-Glutamate + NADP+ + H2O <=> 2-Oxoglutarate + Ammonia + NADPH + H+ (R00248, EC 1.4.1.3). Catalysed by glutamate dehydrogenase (NAD(P)+): N0D28_10155, N0D28_10160.
  (Z)-But-2-ene-1,2,3-tricarboxylate <=> (2S,3R)-3-Hydroxybutane-1,2,3-tricarboxylate. (2S,3R)-3-Hydroxybutane-1,2,3-tricarboxylate <=> (Z)-But-2-ene-1,2,3-tricarboxylate + H2O (R04425, EC 4.2.1.99). Catalysed by aconitate hydratase A / 2-methylisocitrate dehydratase: acnA.
  Pyruvate => Acetyl-CoA. Pyruvate + CoA + NAD+ <=> Acetyl-CoA + CO2 + NADH + H+ (R00209, EC 1.2.1.104). Catalysed by pyruvate dehydrogenase E1 component: aceE (N0D28_13700); dihydrolipoyl dehydrogenase: lpdA; pyruvate dehydrogenase E2 component (dihydrolipoyllysine-residue acetyltransferase): aceF (N0D28_13705).
  2-Oxoglutarate => Succinyl-CoA. 2-Oxoglutarate + CoA + NAD+ <=> Succinyl-CoA + CO2 + NADH + H+ (R08549, EC 1.2.1.105). Catalysed by 2-oxoglutarate dehydrogenase E1 component: N0D28_04485; dihydrolipoyl dehydrogenase: lpdA; 2-oxoglutarate dehydrogenase E2 component (dihydrolipoamide succinyltransferase): odhB.
  L-Serine => Ammonia + Pyruvate. L-Serine <=> Pyruvate + Ammonia (R00220, EC 4.3.1.17, 4.3.1.19). Catalysed by L-serine dehydratase: N0D28_07965, sdaAB (N0D28_07970); threonine dehydratase: ilvA (N0D28_01520).
  Formate => CO2. Formate + NAD+ <=> H+ + CO2 + NADH (R00519, EC 1.17.1.9). Catalysed by formate dehydrogenase major subunit: fdhF (N0D28_04820).
  D-Gluconic acid => 6-Phospho-D-gluconate. ATP + D-Gluconic acid <=> ADP + 6-Phospho-D-gluconate (R01737, EC 2.7.1.12). Catalysed by gluconokinase: N0D28_12420.

Modules complete in this genome:
  Citrate cycle, first carbon oxidation, oxaloacetate => 2-oxoglutarate (M00010)
  Citrate cycle, second carbon oxidation, 2-oxoglutarate => oxaloacetate (M00011)
  Glycolysis, core module involving three-carbon compounds (M00002)
  PRPP biosynthesis, ribose-5P => PRPP (M00005)
  Pentose phosphate pathway, oxidative phase, glucose-6P => ribulose-5P (M00006)
  Pentose phosphate pathway, non-oxidative phase, fructose-6P => ribose-5P (M00007)
  Citrate cycle (TCA cycle, Krebs cycle) (M00009)
  Glycine cleavage system (M00621)
  Phosphate acetyltransferase-acetate kinase pathway, acetyl-CoA => acetate (M00579)
  CAM (Crassulacean acid metabolism), dark (M00168)
  Pyruvate oxidation, pyruvate => acetyl-CoA (M00307)
